One subsystem of iCZ946 (ecunha1996/model_analysis), a genome-scale metabolic model of an organism or community that the file does not name: 7 reactions and 5 genes.

1. L-tyrosine:2-oxoglutarate aminotransferase, EC 2.6.1.1
   2-Oxoglutarate + L-Tyrosine → 3-(4-Hydroxyphenyl)pyruvate + L-Glutamate  (cytoplasm)
   Genes: maker_Scaffold_1084-augustus-gene-0.39

2. 3-(4-Hydroxyphenyl)pyruvate keto-enol-isomerase, EC 5.3.2.1
   3-(4-Hydroxyphenyl)pyruvate ⇌ 2-Hydroxy-3-(4-hydroxyphenyl)propenoate  (cytoplasm)

3. p-hydroxyphenylpyruvate dioxygenase, EC 1.13.11.27
   3-(4-Hydroxyphenyl)pyruvate + O2 → CO2 + Homogentisate  (cytoplasm)
   Genes: maker_Scaffold_92-augustus-gene-0.86

4. homogentisate 1,2-dioxygenase, EC 1.13.11.5
   Homogentisate + O2 → 4-Maleylacetoacetate + H+  (cytoplasm)
   Genes: maker_Scaffold_41-snap-gene-0.190

5. maleylacetoacetate isomerase, EC 5.2.1.2
   4-Maleylacetoacetate → 4-Fumarylacetoacetate  (cytoplasm)

6. fumarylacetoacetase, EC 3.7.1.2
   4-Fumarylacetoacetate + H2O → Acetoacetate + Fumarate + H+  (cytoplasm)
   Genes: maker_Scaffold_270-snap-gene-0.52

7. L-Tyrosine:oxygen oxidoreductase (deaminating), EC 1.4.3.2
   H2O + O2 + L-Tyrosine → 3-(4-Hydroxyphenyl)pyruvate + Hydrogen peroxide + Ammonium  (chloroplast)
   Genes: maker_Scaffold_65-snap-gene-0.312

Genes: maker_Scaffold_270-snap-gene-0.52, maker_Scaffold_41-snap-gene-0.190, maker_Scaffold_92-augustus-gene-0.86, maker_Scaffold_1084-augustus-gene-0.39, maker_Scaffold_65-snap-gene-0.312

Subsystem: Tyrosine metabolism